AGORA2 Bacteroides fragilis CL03T00C08: Tyrosine metabolism
Organism: Bacteroides fragilis CL03T00C08
12 reactions and 30 genes.

1. 3, 4-Dihydroxyphenylethyleneglycol:NAD+ Oxidoreductase, EC 1.1.1.1
   3,4-Dihydroxymandelaldehyde + H+ + NADH <-> 3,4-Dihydroxyphenylethyleneglycol + NAD+  (cytosol)
   Genes: WP_005788268.1

2. 2-hydroxyhepta-2,4-diene-1,7-dioate isomerase, EC 4.1.1.68
   2-Hydroxyhepta-2-4-dienedioate <-> 2-Oxohept-3-ene-1,7-dioate  (cytosol)
   Genes: WP_005791742.1

3. Arogenate dehydrogenase (NAD+), EC 1.3.1.43
   L-Arogenate + NAD+ <-> CO2 + NADH + L-tyrosine  (cytosol)
   Genes: 997878.3.4048_24.peg

4. 2-iminoacetate synthase
   S-Adenosyl-L-methionine + NADPH + L-tyrosine <-> 5-Deoxyadenosine + H+ + Iminoglycine + L-methionine + NADP+ + p-Cresol  (cytosol)
   Genes: 997878.3.2474.peg

5. Tyrosine Transaminase, EC 2.6.1.1, 2.6.1.5, 2.6.1.57, 2.6.1.9
   2-Oxoglutarate + L-tyrosine <-> 3-(4-hydroxyphenyl)pyruvate + L-glutamate  (cytosol)
   Genes: 997878.3.2092_21.peg or 997878.3.3041_20.peg or 997878.3.4046_21_16.peg or 997878.3.4046_21_16.peg or 997878.3.4112_21.peg or 997878.3.571_21.peg

6. indolepyruvate ferredoxin oxidoreductase (hydroxyphenylpyvurate), EC 1.2.7.8
   3-(4-hydroxyphenyl)pyruvate + CoA + Oxidized ferredoxin + H+ <-> CO2 + Reduced ferredoxin + 4-Hydroxyphenylacetyl-CoA  (cytosol)

7. phenylacetate-CoA ligase (hydroxyphenylacetate), EC 6.2.1.-
   4-hydroxyphenylacetate + ATP + CoA <-> AMP + 4-Hydroxyphenylacetyl-CoA + Diphosphate  (cytosol)

8. 3-Maleylpyruvate cis-trans-isomerase
   Maleylpyruvate <-> 3-Fumarylpyruvate  (cytosol)
   Genes: WP_005791853.1 or WP_005787219.1 or HMPREF1066_RS00615 or WP_005791856.1 or WP_005785459.1 or WP_005791914.1 or WP_005790721.1 or WP_005791913.1

9. prephenate dehydrogenase, EC 1.3.1.12
   NAD+ + Prephenate -> 3-(4-hydroxyphenyl)pyruvate + CO2 + NADH  (cytosol)
   Genes: 997878.3.4048_24.peg

10. PrephenateNADP+ oxidoreductase(decarboxylating), EC 1.3.1.13
   NADP+ + Prephenate -> 3-(4-hydroxyphenyl)pyruvate + CO2 + NADPH  (cytosol)
   Genes: HMPREF1066_RS02690

11. ATP:[protein]-L-tyrosine O-phosphotransferase (receptor-type)
   ATP + H+ + Protein tyrosine <-> Protein Tyrosine Phosphate + ADP  (cytosol)
   Genes: WP_005791004.1 or WP_005786905.1 or WP_005783811.1 or WP_005785998.1 or WP_005784170.1 or WP_005789690.1 or WP_005785548.1 or WP_005784497.1 or WP_032532304.1 or WP_017141727.1 or WP_005791903.1

12. Catechol O-Methyltransferase, EC 2.1.1.6
   S-Adenosyl-L-methionine + Tyramine -> N-methyltyraminium + S-Adenosyl-L-homocysteine + H+  (cytosol)
   Genes: HMPREF1066_RS09790

Genes: 997878.3.2474.peg, WP_005788268.1, WP_005791742.1, 997878.3.4048_24.peg, WP_005791853.1, WP_005787219.1, HMPREF1066_RS00615, WP_005791856.1, WP_005785459.1, WP_005791914.1, WP_005790721.1, WP_005791913.1, HMPREF1066_RS02690, WP_005791004.1, WP_005786905.1, WP_005783811.1, WP_005785998.1, WP_005784170.1, WP_005789690.1, WP_005785548.1, WP_005784497.1, WP_032532304.1, WP_017141727.1, WP_005791903.1, HMPREF1066_RS09790, 997878.3.2092_21.peg, 997878.3.3041_20.peg, 997878.3.4046_21_16.peg, 997878.3.4112_21.peg, 997878.3.571_21.peg